# Microbial metabolism in diverse environments - Bacillus velezensis JS25R (part 1 of 2)
KEGG pathway bmp01120
Organism: Bacillus velezensis JS25R (Prokaryotes > Bacteria > Bacilli > Bacillus)
The steps and any description are KEGG's general ones. This genome's genes are matched to them by orthology.
Class: Pathway map

Pentose phosphate pathway (Pentose phosphate cycle) (module M00004, complete in this genome)
1. beta-D-Glucose 6-phosphate <=> D-Glucono-1,5-lactone 6-phosphate. beta-D-Glucose 6-phosphate + NADP+ <=> D-Glucono-1,5-lactone 6-phosphate + NADPH + H+ (R02736, EC 1.1.1.363, 1.1.1.49). Catalysed by glucose-6-phosphate 1-dehydrogenase: zwf (NG74_02320). Alternatively: beta-D-Glucose 6-phosphate + NAD+ <=> D-Glucono-1,5-lactone 6-phosphate + NADH + H+ (R10907, EC 1.1.1.363). Catalysed by glucose-6-phosphate 1-dehydrogenase: zwf.
2. D-Glucono-1,5-lactone 6-phosphate <=> 6-Phospho-D-gluconate. D-Glucono-1,5-lactone 6-phosphate + H2O <=> 6-Phospho-D-gluconate (R02035, EC 3.1.1.31). Catalysed by 6-phosphogluconolactonase: pgl (NG74_01333).
3. 6-Phospho-D-gluconate <=> D-Ribulose 5-phosphate. 6-Phospho-D-gluconate + NADP+ <=> D-Ribulose 5-phosphate + CO2 + NADPH + H+ (R01528, EC 1.1.1.44). Catalysed by 6-phosphogluconate dehydrogenase: gndA (NG74_02321). Alternatively: 6-Phospho-D-gluconate + NAD+ <=> D-Ribulose 5-phosphate + CO2 + NADH + H+ (R10221, EC 1.1.1.343). Catalysed by 6-phosphogluconate dehydrogenase: gndA.
4. D-Ribulose 5-phosphate <=> D-Xylulose 5-phosphate (R01529, EC 5.1.3.1). Catalysed by ribulose-phosphate 3-epimerase: rpe (NG74_01625).
5. From the product of step 3: D-Ribulose 5-phosphate <=> D-Ribose 5-phosphate. D-Ribose 5-phosphate <=> D-Ribulose 5-phosphate (R01056, EC 5.3.1.6). Catalysed by ribose 5-phosphate isomerase B: ywlF (NG74_03584).
6. D-Ribose 5-phosphate + D-Xylulose 5-phosphate <=> Sedoheptulose 7-phosphate + D-Glyceraldehyde 3-phosphate. Sedoheptulose 7-phosphate + D-Glyceraldehyde 3-phosphate <=> D-Ribose 5-phosphate + D-Xylulose 5-phosphate (R01641, EC 2.2.1.1). Catalysed by transketolase: tkt (NG74_01848).
7. Sedoheptulose 7-phosphate + D-Glyceraldehyde 3-phosphate <=> D-Erythrose 4-phosphate + D-Fructose 6-phosphate (R08575, EC 2.2.1.2). Catalysed by transaldolase: tal (NG74_03603).
8. D-Erythrose 4-phosphate + D-Xylulose 5-phosphate <=> D-Fructose 6-phosphate + D-Glyceraldehyde 3-phosphate. D-Fructose 6-phosphate + D-Glyceraldehyde 3-phosphate <=> D-Erythrose 4-phosphate + D-Xylulose 5-phosphate (R01067, EC 2.2.1.1). Catalysed by transketolase: tkt.
9. D-Fructose 6-phosphate <=> alpha-D-Glucose 6-phosphate. alpha-D-Glucose 6-phosphate <=> D-Fructose 6-phosphate (R13199, EC 5.3.1.9). Catalysed by glucose-6-phosphate isomerase: pgi (NG74_02990).
10. alpha-D-Glucose 6-phosphate <=> beta-D-Glucose 6-phosphate (R02739, EC 5.3.1.9). Catalysed by glucose-6-phosphate isomerase: pgi.

Galacturonate degradation, bacteria, galacturonate => pyruvate + glyceraldehyde-3P (module M00631, complete in this genome)
1. D-Galacturonate <=> D-Tagaturonate (R01983, EC 5.3.1.12). Catalysed by glucuronate isomerase: uxaC (NG74_01261).
2. D-Tagaturonate <=> D-Altronate. D-Altronate + NAD+ <=> D-Tagaturonate + NADH + H+ (R02555, EC 1.1.1.58). Catalysed by tagaturonate reductase: uxaB (NG74_01264).
3. D-Altronate <=> 2-Dehydro-3-deoxy-D-gluconate. D-Altronate <=> 2-Dehydro-3-deoxy-D-gluconate + H2O (R01540, EC 4.2.1.7). Catalysed by altronate hydrolase: uxaA (NG74_01265).
4. 2-Dehydro-3-deoxy-D-gluconate <=> 2-Dehydro-3-deoxy-6-phospho-D-gluconate. ATP + 2-Dehydro-3-deoxy-D-gluconate <=> ADP + 2-Dehydro-3-deoxy-6-phospho-D-gluconate (R01541, EC 2.7.1.45). Catalysed by 2-dehydro-3-deoxygluconokinase: kdgK (NG74_01873).
5. 2-Dehydro-3-deoxy-6-phospho-D-gluconate <=> Pyruvate + D-Glyceraldehyde 3-phosphate. 2-Dehydro-3-deoxy-6-phospho-D-gluconate <=> D-Glyceraldehyde 3-phosphate + Pyruvate (R05605, EC 4.1.2.14). Catalysed by 2-dehydro-3-deoxyphosphogluconate aldolase / (4S)-4-hydroxy-2-oxoglutarate aldolase: kdgA (NG74_01875).

Methylcitrate cycle (module M00982, complete in this genome)
1. Oxaloacetate + Propanoyl-CoA <=> 2-Methylcitrate. 2-Methylcitrate + CoA <=> Propanoyl-CoA + Oxaloacetate + H2O (R00931, EC 2.3.3.5). Catalysed by 2-methylcitrate synthase: citZ (NG74_02760).
2. 2-Methylcitrate <=> 2-Methyl-trans-aconitate. Reaction R11263. No gene is listed for this step.
3. 2-Methyl-trans-aconitate <=> (Z)-But-2-ene-1,2,3-tricarboxylate. Reaction R11264. No gene is listed for this step.
  Alternative to steps 2-3: 2-Methylcitrate <=> (Z)-But-2-ene-1,2,3-tricarboxylate. 2-Methylcitrate <=> (Z)-But-2-ene-1,2,3-tricarboxylate + H2O (R04424, EC 4.2.1.79). Catalysed by 2-methylcitrate dehydratase: prpD (NG74_02346).
4. (Z)-But-2-ene-1,2,3-tricarboxylate <=> (2S,3R)-3-Hydroxybutane-1,2,3-tricarboxylate. (2S,3R)-3-Hydroxybutane-1,2,3-tricarboxylate <=> (Z)-But-2-ene-1,2,3-tricarboxylate + H2O (R04425, EC 4.2.1.99). Catalysed by aconitate hydratase A / 2-methylisocitrate dehydratase: citB (NG74_01859).
5. (2S,3R)-3-Hydroxybutane-1,2,3-tricarboxylate <=> Succinate. (2S,3R)-3-Hydroxybutane-1,2,3-tricarboxylate <=> Pyruvate + Succinate (R00409, EC 4.1.3.30). Catalysed by methylisocitrate lyase: prpB (NG74_02345).
6. Succinate <=> Fumarate. Quinone + Succinate <=> Hydroquinone + Fumarate (R02164, EC 1.3.5.1). Catalysed by succinate dehydrogenase flavoprotein subunit: frdA (NG74_02689); succinate dehydrogenase iron-sulfur subunit: frdB (NG74_02688); succinate dehydrogenase cytochrome b subunit: sdhC (NG74_02690).
7. Fumarate <=> (S)-Malate. (S)-Malate <=> Fumarate + H2O (R01082, EC 4.2.1.2). Catalysed by fumarate hydratase, class II: fumC (NG74_03165).
8. (S)-Malate <=> Oxaloacetate. (S)-Malate + NAD+ <=> Oxaloacetate + NADH + H+ (R00342, EC 1.1.1.37). Catalysed by malate dehydrogenase: mdh (NG74_02758).

Formaldehyde assimilation, ribulose monophosphate pathway (module M00345, complete in this genome)
1. D-Ribulose 5-phosphate + Formaldehyde <=> D-arabino-Hex-3-ulose 6-phosphate (R05338, EC 4.1.2.43). Catalysed by 3-hexulose-6-phosphate synthase: hxlA (NG74_00345).
2. D-arabino-Hex-3-ulose 6-phosphate <=> D-Fructose 6-phosphate (R05339, EC 5.3.1.27). Catalysed by 6-phospho-3-hexuloisomerase: hxlB (NG74_00344).
3. D-Fructose 6-phosphate <=> D-Fructose 1,6-bisphosphate. ATP + D-Fructose 6-phosphate <=> ADP + D-Fructose 1,6-bisphosphate (R00756, EC 2.7.1.11). Catalysed by 6-phosphofructokinase 1: pfkA (NG74_02770).
4. D-Fructose 1,6-bisphosphate <=> D-Glyceraldehyde 3-phosphate. D-Fructose 1,6-bisphosphate <=> Glycerone phosphate + D-Glyceraldehyde 3-phosphate (R01068, EC 4.1.2.13). Catalysed by fructose-bisphosphate aldolase, class II: fbaA (NG74_03604).

Assimilatory sulfate reduction, sulfate => H2S (module M00176, complete in this genome)
1. Sulfate <=> Adenylyl sulfate. ATP + Sulfate <=> Diphosphate + Adenylyl sulfate (R00529, EC 2.7.7.4). Catalysed by sulfate adenylyltransferase: sat (NG74_01605).
2. Adenylyl sulfate <=> 3'-Phosphoadenylyl sulfate. ATP + Adenylyl sulfate <=> ADP + 3'-Phosphoadenylyl sulfate (R00509, EC 2.7.1.25). Catalysed by adenylylsulfate kinase: cysC (NG74_01606).
3. 3'-Phosphoadenylyl sulfate <=> Sulfite. Thioredoxin + 3'-Phosphoadenylyl sulfate <=> Thioredoxin disulfide + Sulfite + Adenosine 3',5'-bisphosphate (R02021, EC 1.8.4.8). Catalysed by phosphoadenosine phosphosulfate reductase: cysH (NG74_01603).
4. Sulfite <=> Hydrogen sulfide. Hydrogen sulfide + 3 NADP+ + 3 H2O <=> Sulfite + 3 NADPH + 3 H+ (R00858, EC 1.8.1.2). Catalysed by sulfite reductase (NADPH) flavoprotein alpha-component: cysJ (NG74_03230); sulfite reductase (NADPH) hemoprotein beta-component: cysI (NG74_03229).

Assimilatory nitrate reduction, nitrate => ammonia (module M00531, complete in this genome)
1. Nitrate <=> Nitrite. Nitrite + Acceptor + H2O <=> Nitrate + Reduced acceptor (R00798, EC 1.7.99.-). Catalysed by nitrate reductase / nitrite oxidoreductase, alpha subunit: narG (NG74_03620); nitrate reductase / nitrite oxidoreductase, beta subunit: narH (NG74_03619); assimilatory nitrate reductase catalytic subunit: nasC (NG74_00334); nitrate reductase gamma subunit: narX_1 (NG74_03617).
2. Nitrite <=> Ammonia. Ammonia + 3 NAD+ + 2 H2O <=> Nitrite + 3 NADH + 3 H+ (R00787, EC 1.7.1.4). Catalysed by nitrite reductase [NAD(P)H] small subunit: nasE (NG74_00332); nitrite reductase [NAD(P)H] large subunit: nasD (NG74_00333), nasB (NG74_00335). Alternatively: Ammonia + 3 NADP+ + 2 H2O <=> Nitrite + 3 NADPH + 3 H+ (R00789, EC 1.7.1.4). Catalysed by nitrite reductase [NAD(P)H] small subunit: nasE; nitrite reductase [NAD(P)H] large subunit: nasD, nasB.

Phosphate acetyltransferase-acetate kinase pathway, acetyl-CoA => acetate (module M00579, complete in this genome)
1. Acetyl-CoA <=> Acetyl phosphate. Acetyl-CoA + Orthophosphate <=> CoA + Acetyl phosphate (R00230, EC 2.3.1.8). Catalysed by phosphate acetyltransferase: pta_2 (NG74_03660).
2. Acetyl phosphate <=> Acetate. ATP + Acetate <=> ADP + Acetyl phosphate (R00315, EC 2.7.2.1). Catalysed by acetate kinase: ackA (NG74_02787).

Reductive pentose phosphate cycle (Calvin cycle) (module M00165, partly present)
1. CO2 + D-Ribulose 1,5-bisphosphate <=> 3-Phospho-D-glycerate. Reaction R00024. No gene is listed for this step.
2. 3-Phospho-D-glycerate <=> 3-Phospho-D-glyceroyl phosphate. ATP + 3-Phospho-D-glycerate <=> ADP + 3-Phospho-D-glyceroyl phosphate (R01512, EC 2.7.2.3). Catalysed by phosphoglycerate kinase: pgk (NG74_03287).
3. 3-Phospho-D-glyceroyl phosphate <=> D-Glyceraldehyde 3-phosphate. D-Glyceraldehyde 3-phosphate + Orthophosphate + NAD+ <=> 3-Phospho-D-glyceroyl phosphate + NADH + H+ (R01061, EC 1.2.1.12, 1.2.1.59). Catalysed by glyceraldehyde 3-phosphate dehydrogenase (phosphorylating): gapA (NG74_03288); glyceraldehyde-3-phosphate dehydrogenase (NAD(P)+) (phosphorylating): gapB (NG74_02748). Alternatively: D-Glyceraldehyde 3-phosphate + Orthophosphate + NADP+ <=> 3-Phospho-D-glyceroyl phosphate + NADPH + H+ (R01063, EC 1.2.1.59). Catalysed by glyceraldehyde-3-phosphate dehydrogenase (NAD(P)+) (phosphorylating): gapB.
4. D-Glyceraldehyde 3-phosphate <=> Glycerone phosphate (R01015, EC 5.3.1.1). Catalysed by triosephosphate isomerase (TIM): tpiA (NG74_03286).
5. D-Glyceraldehyde 3-phosphate + Glycerone phosphate <=> D-Fructose 1,6-bisphosphate. Reaction R01068 (fbaA), as in step 4 of module M00345.
6. D-Fructose 1,6-bisphosphate <=> D-Fructose 6-phosphate. D-Fructose 1,6-bisphosphate + H2O <=> D-Fructose 6-phosphate + Orthophosphate (R00762, EC 3.1.3.11). Catalysed by fructose-1,6-bisphosphatase II: glpX (NG74_03601); fructose-1,6-bisphosphatase III: fbp (NG74_03877).
7. D-Fructose 6-phosphate + D-Glyceraldehyde 3-phosphate <=> D-Erythrose 4-phosphate + D-Xylulose 5-phosphate. Reaction R01067 (tkt), as in step 8 of module M00004.
8. D-Erythrose 4-phosphate + Glycerone phosphate <=> Sedoheptulose 1,7-bisphosphate. Sedoheptulose 1,7-bisphosphate <=> Glycerone phosphate + D-Erythrose 4-phosphate (R01829, EC 4.1.2.13). Catalysed by fructose-bisphosphate aldolase, class II: fbaA.
9. From the product of step 7: D-Erythrose 4-phosphate + D-Fructose 6-phosphate <=> Sedoheptulose 7-phosphate + D-Glyceraldehyde 3-phosphate. Reaction R08575 (tal), as in step 7 of module M00004.
10. From the product of step 8: Sedoheptulose 1,7-bisphosphate <=> Sedoheptulose 7-phosphate. Reaction R01845. No gene is listed for this step.
11. Sedoheptulose 7-phosphate + D-Glyceraldehyde 3-phosphate <=> D-Ribose 5-phosphate + D-Xylulose 5-phosphate. Reaction R01641 (tkt), as in step 6 of module M00004.
12. D-Ribose 5-phosphate <=> D-Ribulose 5-phosphate. Reaction R01056 (ywlF), as in step 5 of module M00004.
13. From the product of step 11: D-Xylulose 5-phosphate <=> D-Ribulose 5-phosphate. Reaction R01529 (rpe), as in step 4 of module M00004.
14. D-Ribulose 5-phosphate <=> D-Ribulose 1,5-bisphosphate. Reaction R01523. No gene is listed for this step.

Reductive citrate cycle (Arnon-Buchanan cycle) (module M00173, partly present)
1. Acetyl-CoA <=> Pyruvate. Reaction R01196 or R10866. No gene is listed for this step.
2. Pyruvate <=> Phosphoenolpyruvate. Reaction R00199 or R00206. No gene is listed for this step.
3. Phosphoenolpyruvate <=> Oxaloacetate. Reaction R00345. No gene is listed for this step.
  Alternative to steps 2-3: Pyruvate <=> Oxaloacetate. ATP + Pyruvate + HCO3- <=> ADP + Orthophosphate + Oxaloacetate (R00344, EC 6.4.1.1). Catalysed by pyruvate carboxylase: cfiB_1 (NG74_01528).
4. Oxaloacetate <=> (S)-Malate. Reaction R00342 (mdh), as in step 8 of module M00982.
5. (S)-Malate <=> Fumarate. Reaction R01082 (fumC), as in step 7 of module M00982.
6. Fumarate <=> Succinate. Reaction R02164 (frdA, frdB, sdhC), as in step 6 of module M00982.
7. Succinate <=> Succinyl-CoA. ATP + Succinate + CoA <=> ADP + Orthophosphate + Succinyl-CoA (R00405, EC 6.2.1.5). Catalysed by succinyl-CoA synthetase alpha subunit: sucD (NG74_01655); succinyl-CoA synthetase beta subunit: sucC (NG74_01654).
8. Succinyl-CoA <=> 2-Oxoglutarate. Reaction R01197. No gene is listed for this step.
9. 2-Oxoglutarate <=> Isocitrate. Isocitrate + NADP+ <=> 2-Oxoglutarate + CO2 + NADPH + H+ (R00267, EC 1.1.1.42). Catalysed by isocitrate dehydrogenase: icd (NG74_02759).
10. Isocitrate <=> cis-Aconitate. Isocitrate <=> cis-Aconitate + H2O (R01900, EC 4.2.1.3). Catalysed by aconitate hydratase A / 2-methylisocitrate dehydratase: citB.
11. cis-Aconitate <=> Citrate. Citrate <=> cis-Aconitate + H2O (R01325, EC 4.2.1.3). Catalysed by aconitate hydratase A / 2-methylisocitrate dehydratase: citB.
12. Citrate <=> (3S)-Citryl-CoA. Reaction R01322. No gene is listed for this step.
13. (3S)-Citryl-CoA <=> Oxaloacetate + Acetyl-CoA. Reaction R00354. No gene is listed for this step.

Further reactions
  Acetyl-CoA <=> Malonyl-CoA. ATP + Acetyl-CoA + HCO3- <=> ADP + Orthophosphate + Malonyl-CoA (R00742, EC 6.4.1.2). Catalysed by acetyl-CoA carboxylase, biotin carboxylase subunit: cfiB_2 (NG74_01913), accC (NG74_02373); acetyl-CoA carboxylase carboxyl transferase subunit alpha: accA (NG74_02771); acetyl-CoA carboxylase carboxyl transferase subunit beta: accD (NG74_02772); acetyl-CoA carboxylase biotin carboxyl carrier protein: yngHB (NG74_01912), accB (NG74_02374).
  Propenoyl-CoA <=> Propanoyl-CoA. Propanoyl-CoA + NADP+ <=> Propenoyl-CoA + NADPH + H+ (R00919, EC 1.3.1.-). Catalysed by acrylyl-CoA reductase (NADPH): yhfP (NG74_00604).
  Propanoyl-CoA <=> (S)-Methylmalonyl-CoA. ATP + Propanoyl-CoA + HCO3- <=> ADP + Orthophosphate + (S)-Methylmalonyl-CoA (R01859, EC 6.4.1.3). Catalysed by propionyl-CoA carboxylase beta subunit: NG74_02326.
  (S)-Methylmalonyl-CoA <=> (R)-Methylmalonyl-CoA. (R)-Methylmalonyl-CoA <=> (S)-Methylmalonyl-CoA (R02765, EC 5.1.99.1). Catalysed by methylmalonyl-CoA/ethylmalonyl-CoA epimerase: NG74_02327.
  Crotonoyl-CoA <=> (S)-3-Hydroxybutanoyl-CoA. (S)-3-Hydroxybutanoyl-CoA <=> Crotonoyl-CoA + H2O (R03026, EC 4.2.1.17). Catalysed by enoyl-CoA hydratase: fadB (NG74_02699).
  (S)-3-Hydroxybutanoyl-CoA <=> Acetoacetyl-CoA. (S)-3-Hydroxybutanoyl-CoA + NAD+ <=> Acetoacetyl-CoA + NADH + H+ (R01975, EC 1.1.1.35). Catalysed by 3-hydroxyacyl-CoA dehydrogenase: fadN (NG74_03145).
  Acetoacetyl-CoA <=> Acetyl-CoA. 2 Acetyl-CoA <=> CoA + Acetoacetyl-CoA (R00238, EC 2.3.1.16, 2.3.1.9). Catalysed by acetyl-CoA C-acetyltransferase: yhfS (NG74_01061), mmgA (NG74_02350); acetyl-CoA acyltransferase: fadA (NG74_03144).
  Catechol <=> 2-Hydroxymuconate semialdehyde. Catechol + Oxygen <=> 2-Hydroxymuconate semialdehyde (R00816, EC 1.13.11.2). Catalysed by catechol 2,3-dioxygenase: catE (NG74_00839).
  2-Hydroxymuconate <=> gamma-Oxalocrotonate (R03966, EC 5.3.2.6). Catalysed by 4-oxalocrotonate tautomerase: ywhB (NG74_03642).
  4-Methylcatechol <=> 2-Hydroxy-5-methyl-cis,cis-muconic semialdehyde. 4-Methylcatechol + Oxygen <=> 2-Hydroxy-5-methyl-cis,cis-muconic semialdehyde (R05295, EC 1.13.11.2). Catalysed by catechol 2,3-dioxygenase: catE.
  2-Hydroxy-5-methyl-cis,cis-muconate <=> 2-Oxo-5-methyl-cis-muconate (R05389, EC 5.3.2.6). Catalysed by 4-oxalocrotonate tautomerase: ywhB.
  (2S)-Ethylmalonyl-CoA <=> (2R)-Ethylmalonyl-CoA (R09979, EC 5.1.99.1). Catalysed by methylmalonyl-CoA/ethylmalonyl-CoA epimerase: NG74_02327.
  Oxaloacetate + Acetyl-CoA <=> Citrate. Citrate + CoA <=> Acetyl-CoA + H2O + Oxaloacetate (R00351, EC 2.3.3.1, 2.3.3.5). Catalysed by citrate synthase: citA (NG74_00977), mmgD (NG74_02347); 2-methylcitrate synthase: citZ.
  Isocitrate <=> Oxalosuccinate. Isocitrate + NADP+ <=> Oxalosuccinate + NADPH + H+ (R01899, EC 1.1.1.42). Catalysed by isocitrate dehydrogenase: icd.
  Oxalosuccinate <=> 2-Oxoglutarate. Oxalosuccinate <=> 2-Oxoglutarate + CO2 (R00268, EC 1.1.1.42). Catalysed by isocitrate dehydrogenase: icd.
  2-Oxoglutarate <=> L-Glutamate. L-Glutamate + NADP+ + H2O <=> 2-Oxoglutarate + Ammonia + NADPH + H+ (R00248, EC 1.4.1.13). Catalysed by glutamate synthase (NADPH) large chain: gltA_2 (NG74_01938); glutamate synthase (NADPH) small chain: gltB (NG74_01937).
  5-Aminopentanoate <=> 5-Oxopentanoate. 5-Aminopentanoate + 2-Oxoglutarate <=> 5-Oxopentanoate + L-Glutamate (R02274, EC 2.6.1.48). Catalysed by 4-aminobutyrate aminotransferase / (S)-3-amino-2-methylpropionate transaminase / 5-aminovalerate transaminase: davT (NG74_00392).
  5-Oxopentanoate <=> Glutarate. 5-Oxopentanoate + NAD+ + H2O <=> Glutarate + NADH + H+ (R02401, EC 1.2.1.20). Catalysed by succinate-semialdehyde dehydrogenase / glutarate-semialdehyde dehydrogenase: gabD (NG74_00393).
  L-Lysine <=> D-Lysine (R00460, EC 5.1.1.10). Catalysed by amino-acid racemase: racX (NG74_00521).
  Glycine <=> L-Serine. 5,10-Methylenetetrahydrofolate + Glycine + H2O <=> Tetrahydrofolate + L-Serine (R00945, EC 2.1.2.1). Catalysed by glycine hydroxymethyltransferase: glyA (NG74_03582).
  Hydroxypyruvate <=> D-Glycerate. D-Glycerate + NAD+ <=> Hydroxypyruvate + NADH + H+ (R01388, EC 1.1.1.81). Catalysed by glyoxylate/hydroxypyruvate/2-ketogluconate reductase: ghrB (NG74_03359).
  D-Glycerate <=> 2-Phospho-D-glycerate. D-Glycerate + ATP <=> 2-Phospho-D-glycerate + ADP (R08572, EC 2.7.1.165). Catalysed by glycerate 2-kinase: garK (NG74_00020).
  2-Phospho-D-glycerate <=> Phosphoenolpyruvate. 2-Phospho-D-glycerate <=> Phosphoenolpyruvate + H2O (R00658, EC 4.2.1.11). Catalysed by enolase 1/2/3: eno (NG74_03284).
  (3S)-3-Hydroxyadipyl-CoA <=> 3-Oxoadipyl-CoA. (3S)-3-Hydroxyadipyl-CoA + NAD+ <=> 3-Oxoadipyl-CoA + NADH + H+ (R06941, EC 1.1.1.157). Catalysed by 3-hydroxybutyryl-CoA dehydrogenase: mmgB (NG74_02349).
  3-Oxoadipyl-CoA <=> Succinyl-CoA. Succinyl-CoA + Acetyl-CoA <=> CoA + 3-Oxoadipyl-CoA (R00829, EC 2.3.1.16). Catalysed by acetyl-CoA acyltransferase: fadA.
  Acetate <=> Acetyl-CoA. ATP + Acetate + CoA <=> AMP + Diphosphate + Acetyl-CoA (R00235, EC 6.2.1.1). Catalysed by acetyl-CoA synthetase: acsA_1 (NG74_02796), acsA_2 (NG74_02823).
  10-Formyltetrahydrofolate <=> 5,10-Methenyltetrahydrofolate. 5,10-Methenyltetrahydrofolate + H2O <=> 10-Formyltetrahydrofolate + H+ (R01655, EC 3.5.4.9). Catalysed by methylenetetrahydrofolate dehydrogenase (NADP+) / methenyltetrahydrofolate cyclohydrolase: folD (NG74_02370).
  5,10-Methenyltetrahydrofolate <=> 5,10-Methylenetetrahydrofolate. 5,10-Methylenetetrahydrofolate + NADP+ <=> 5,10-Methenyltetrahydrofolate + NADPH (R01220, EC 1.5.1.5). Catalysed by methylenetetrahydrofolate dehydrogenase (NADP+) / methenyltetrahydrofolate cyclohydrolase: folD.
  5,10-Methylenetetrahydrofolate <=> 5-Methyltetrahydrofolate. 5-Methyltetrahydrofolate + NAD+ <=> 5,10-Methylenetetrahydrofolate + NADH + H+ (R07168, EC 1.5.1.54). Catalysed by methionine synthase / methylenetetrahydrofolate reductase (NADH): yitJ (NG74_01111).
  (2R)-3-Sulfolactate <=> 3-Sulfopyruvate. (2R)-3-Sulfolactate + NAD+ <=> 3-Sulfopyruvate + NADH + H+ (R07136, EC 1.1.1.37). Catalysed by malate dehydrogenase: mdh.
  L-Aspartate <=> 4-Phospho-L-aspartate. ATP + L-Aspartate <=> ADP + 4-Phospho-L-aspartate (R00480, EC 2.7.2.4). Catalysed by aspartate kinase: yclM (NG74_00381), lysC_1 (NG74_01721), lysC_2 (NG74_02692).
  4-Phospho-L-aspartate <=> L-Aspartate 4-semialdehyde. L-Aspartate 4-semialdehyde + Orthophosphate + NADP+ <=> 4-Phospho-L-aspartate + NADPH + H+ (R02291, EC 1.2.1.11). Catalysed by aspartate-semialdehyde dehydrogenase: asd_2 (NG74_01720).
  L-Ribulose 5-phosphate <=> D-Xylulose 5-phosphate (R05850, EC 5.1.3.4). Catalysed by L-ribulose-5-phosphate 4-epimerase: araD (NG74_02724).
  3-Oxopropanoate <=> Acetyl-CoA. 3-Oxopropanoate + CoA + NAD+ <=> Acetyl-CoA + CO2 + NADH + H+ (R00705, EC 1.2.1.18, 1.2.1.27). Catalysed by malonate-semialdehyde dehydrogenase (acetylating) / methylmalonate-semialdehyde dehydrogenase: iolA (NG74_03852).
  3-Oxopropanoate <=> Acetyl-CoA. 3-Oxopropanoate + CoA + NADP+ <=> Acetyl-CoA + CO2 + NADPH + H+ (R00706, EC 1.2.1.18). Catalysed by malonate-semialdehyde dehydrogenase (acetylating) / methylmalonate-semialdehyde dehydrogenase: iolA.
  Oxaloacetate <=> Phosphoenolpyruvate. ATP + Oxaloacetate <=> ADP + Phosphoenolpyruvate + CO2 (R00341, EC 4.1.1.49). Catalysed by phosphoenolpyruvate carboxykinase (ATP): pckA (NG74_02897).
  Nitrate <=> Nitrite. Nitrate + Hydroquinone <=> Nitrite + Quinone + H2O (R09497, EC 1.7.5.1). Catalysed by nitrate reductase / nitrite oxidoreductase, alpha subunit: narG; nitrate reductase / nitrite oxidoreductase, beta subunit: narH; nitrate reductase gamma subunit: narX_1.
  Acetaldehyde <=> Acetate. Acetaldehyde + NAD+ + H2O <=> Acetate + NADH + H+ (R00710, EC 1.2.1.3). Catalysed by aldehyde dehydrogenase (NAD+): feaB (NG74_01984), alkH_1 (NG74_02807), alkH_2 (NG74_03863).
  Glycolate <=> Glyoxylate. Glycolate + NADP+ <=> Glyoxylate + NADPH + H+ (R00465, EC 1.1.1.79). Catalysed by glyoxylate/hydroxypyruvate/2-ketogluconate reductase: ghrB.
  Glycolate <=> Glyoxylate. Glycolate + Oxygen <=> Glyoxylate + Hydrogen peroxide (R00475, EC 1.1.3.15). Catalysed by glycolate dehydrogenase FAD-linked subunit: NG74_02715; glycolate dehydrogenase iron-sulfur subunit: lutA_1 (NG74_02716).
  Glycolate <=> Glyoxylate. Glycolate + Acceptor <=> Glyoxylate + Reduced acceptor (R00476, EC 1.1.99.14). Catalysed by glycolate dehydrogenase FAD-linked subunit: NG74_02715; glycolate dehydrogenase iron-sulfur subunit: lutA_1.
  Pyruvate <=> Phosphoenolpyruvate. ATP + Pyruvate <=> ADP + Phosphoenolpyruvate (R00200, EC 2.7.1.40). Catalysed by pyruvate kinase: pyk (NG74_02769).
  Phosphoenolpyruvate <=> 3-Phosphonopyruvate (R00661, EC 5.4.2.9). Catalysed by phosphoenolpyruvate phosphomutase: pphA (NG74_00659).
  Pyruvate <=> Acetyl-CoA. Pyruvate + CoA + NAD+ <=> Acetyl-CoA + CO2 + NADH + H+ (R00209, EC 1.2.1.104). Catalysed by pyruvate dehydrogenase E1 component subunit alpha: pdhA (NG74_01500); pyruvate dehydrogenase E1 component subunit beta: pdhB (NG74_01501); dihydrolipoyl dehydrogenase: pdhD_1 (NG74_00830), pdhD_2 (NG74_01503), lpd (NG74_02339); pyruvate dehydrogenase E2 component (dihydrolipoyllysine-residue acetyltransferase): pdhC_1 (NG74_00829), pdhC_2 (NG74_01502).
  Succinate semialdehyde <=> Succinate. Succinate semialdehyde + NAD+ + H2O <=> Succinate + NADH + H+ (R00713, EC 1.2.1.16). Catalysed by succinate-semialdehyde dehydrogenase / glutarate-semialdehyde dehydrogenase: gabD.
